Pathway: Naphthalene degradation - Geobacillus thermoleovorans CCB_US3_UF5
KEGG pathway gte00626
Organism: Geobacillus thermoleovorans CCB_US3_UF5 (Prokaryotes > Bacteria > Bacilli > Geobacillus)
Projected from a reference pathway through KEGG orthologs, so not all of it need apply to this organism.
Only part of this genome's gene assignments is listed here.
Class: Metabolism > Xenobiotics biodegradation and metabolism

[Reactions]
  1-Hydroxymethylnaphthalene => 1-Naphthaldehyde. 1-Hydroxymethylnaphthalene + NAD+ <=> 1-Naphthaldehyde + NADH + H+ (R06917, EC 1.1.1.1). Catalysed by S-(hydroxymethyl)glutathione dehydrogenase / alcohol dehydrogenase: GTCCBUS3UF5_11120, GTCCBUS3UF5_31190; alcohol dehydrogenase, propanol-preferring: GTCCBUS3UF5_8140.
  (2-Naphthyl)methanol => 2-Naphthaldehyde. (2-Naphthyl)methanol + NAD+ <=> 2-Naphthaldehyde + NADH + H+ (R06927, EC 1.1.1.1). Catalysed by S-(hydroxymethyl)glutathione dehydrogenase / alcohol dehydrogenase: GTCCBUS3UF5_11120, GTCCBUS3UF5_31190; alcohol dehydrogenase, propanol-preferring: GTCCBUS3UF5_8140.
